Naphthalene degradation - Caulobacter vibrioides CB15
KEGG pathway ccr00626
Organism: Caulobacter vibrioides CB15 (Prokaryotes > Bacteria > Alphaproteobacteria > Caulobacter)
Genes are placed on KEGG's reference pathway by orthology. The organism may not use every step.
Class: Metabolism > Xenobiotics biodegradation and metabolism

Reactions:
- 1-Hydroxymethylnaphthalene => 1-Naphthaldehyde. 1-Hydroxymethylnaphthalene + NAD+ <=> 1-Naphthaldehyde + NADH + H+ (R06917, EC 1.1.1.1). Catalysed by S-(hydroxymethyl)glutathione dehydrogenase / alcohol dehydrogenase: CC_2516, CC_3029.
- (2-Naphthyl)methanol => 2-Naphthaldehyde. (2-Naphthyl)methanol + NAD+ <=> 2-Naphthaldehyde + NADH + H+ (R06927, EC 1.1.1.1). Catalysed by S-(hydroxymethyl)glutathione dehydrogenase / alcohol dehydrogenase: CC_2516, CC_3029.
